One subsystem of YL44 (AGStecher/OMM12-Resource), a genome-scale metabolic model of Akkermansia muciniphila: 28 reactions and 5 genes.

1. L-Tryptophan:2-oxoglutarate aminotransferase, EC 2.6.1.1, 2.6.1.57, 2.6.1.27
   2-Oxoglutarate + L-Tryptophan <-> L-Glutamate + Indolepyruvate  (cytosol)
   Genes: QQR33664_1 or QQR33868_1

2. L-Phenylalanine:2-oxoglutarate aminotransferase, EC 2.6.1.1, 2.6.1.57, 2.6.1.27
   2-Oxoglutarate + L-Phenylalanine <-> L-Glutamate + Phenylpyruvate  (cytosol)
   Genes: QQR33664_1 or QQR33868_1

3. 5-Hydroxy-L-tryptophan:2-oxoglutarate aminotransferase, EC 2.6.1.1, 2.6.1.57, 2.6.1.27
   2-Oxoglutarate + 5-Hydroxy-L-tryptophan <-> L-Glutamate + 5-Hydroxyindolepyruvate  (cytosol)
   Genes: QQR33664_1 or QQR33868_1

4. Phenyllactate:NAD+ oxidoreductase, EC 1.1.1.110, 1.1.1.222
   NAD + PLCT <-> H+ + NADH + Phenylpyruvate  (cytosol)
   Genes: QQR32896_1

5. Phenyllactate:NADP+ oxidoreductase, EC 1.1.1.110, 1.1.1.222
   NADP + PLCT <-> H+ + NADPH + Phenylpyruvate  (cytosol)
   Genes: QQR32896_1

6. Indolelactate:NAD+ oxidoreductase, EC 1.1.1.110, 1.1.1.222
   NAD + Indolelactate <-> H+ + NADH + Indolepyruvate  (cytosol)
   Genes: QQR32896_1

7. Tryptamine:oxygen oxidoreductase(deaminating)(flavin-containing), EC 1.4.3.4, 1.4.3.9
   H2O + O2 + Tryptamine -> H2O2 + NH3 + Indoleacetaldehyde  (cytosol)
   Genes: QQR32890_1 or QQR33577_1

8. Tyramine:oxygen oxidoreductase(deaminating)(flavin-containing), EC 1.4.3.4, 1.4.3.9
   H2O + O2 + Tyramine -> H2O2 + NH3 + 4-Hydroxyphenylacetaldehyde  (cytosol)
   Genes: QQR32890_1 or QQR33577_1

9. Aminoacetone:oxygen oxidoreductase(deaminating)(flavin-containing), EC 1.4.3.4, 1.4.3.9
   H2O + O2 + Aminoacetone -> H2O2 + NH3 + 2-Oxopropanal  (cytosol)
   Genes: QQR32890_1 or QQR33577_1

10. 4-[(1R)-2-Amino-1-hydroxyethyl]-1,2-benzenediol:oxygen oxidoreductase(deaminating)(flavin-containing), EC 1.4.3.4, 1.4.3.9
   H2O + O2 + Arterenol -> H2O2 + NH3 + 3,4-Dihydroxymandelaldehyde  (cytosol)
   Genes: QQR32890_1 or QQR33577_1

11. Phenethylamine:oxygen oxidoreductase (deaminating), EC 1.4.3.4, 1.4.3.9
   H2O + O2 + Phenethylamine -> H2O2 + NH3 + alpha-Tolualdehyde  (cytosol)
   Genes: QQR32890_1 or QQR33577_1

12. 5-Hydroxytryptamine:oxygen oxidoreductase(deaminating)(flavin-containing), EC 1.4.3.4, 1.4.3.9
   H2O + O2 + Serotonin -> H2O2 + NH3 + 5-Hydroxyindoleacetaldehyde  (cytosol)
   Genes: QQR32890_1 or QQR33577_1

13. 4-[(1R)-1-Hydroxy-2-(methylamino)ethyl]-1,2-benzenediol:oxygen oxidoreductase(deaminating)(flavin-containing), EC 1.4.3.4, 1.4.3.9
   H2O + O2 + L-Adrenaline -> H2O2 + 3,4-Dihydroxymandelaldehyde + Methanamine  (cytosol)
   Genes: QQR32890_1 or QQR33577_1

14. 4-hydroxyphenyllactate:NAD+ oxidoreductase, EC 1.1.1.110, 1.1.1.222
   NAD + HPL <-> H+ + NADH + p-hydroxyphenylpyruvate  (cytosol)
   Genes: QQR32896_1

15. (R)-3-(4-hydroxyphenyl)lactate:NAD+ 2-oxidoreductase, EC 1.1.1.110, 1.1.1.222
   NAD + (R)-3-(4-Hydroxyphenyl)lactate <-> H+ + NADH + p-hydroxyphenylpyruvate  (cytosol)
   Genes: QQR32896_1

16. 4-Hydroxyphenyllactate:NADP+ oxidoreductase, EC 1.1.1.110, 1.1.1.222
   NADP + HPL <-> H+ + NADPH + p-hydroxyphenylpyruvate  (cytosol)
   Genes: QQR32896_1

17. (R)-3-(4-hydroxyphenyl)lactate:NADP+ 2-oxidoreductase, EC 1.1.1.110, 1.1.1.222
   NADP + (R)-3-(4-Hydroxyphenyl)lactate <-> H+ + NADPH + p-hydroxyphenylpyruvate  (cytosol)
   Genes: QQR32896_1

18. N-Acetylputrescine:oxygen oxidoreductase(deaminating)(flavin-containing), EC 1.4.3.4, 1.4.3.9
   H2O + O2 + N-Acetylputrescine -> H2O2 + NH3 + N4-Acetylaminobutanal  (cytosol)
   Genes: QQR32890_1 or QQR33577_1

19. 4-(2-Aminoethyl)-1,2-benzenediol:oxygen oxidoreductase(deaminating)(flavin-containing), EC 1.4.3.4, 1.4.3.9
   H2O + O2 + Dopamine -> H2O2 + NH3 + Protocatechuatealdehyde  (cytosol)
   Genes: QQR32890_1 or QQR33577_1

20. N-Methylhistamine:oxygen oxidoreductase (deaminating) (copper-containing), EC 1.4.3.4, 1.4.3.9
   H2O + O2 + 3-Methylhistamine -> H2O2 + NH3 + Methylimidazoleacetaldehyde  (cytosol)
   Genes: QQR32890_1 or QQR33577_1

21. 3-Methoxytyramine:oxygen oxidoreductase (deaminating) (copper-containing), EC 1.4.3.4, 1.4.3.9
   H2O + O2 + 3-Methoxytyramine -> H2O2 + NH3 + 3-Methoxy-4-hydroxyphenylacetaldehyde  (cytosol)
   Genes: QQR32890_1 or QQR33577_1

22. L-Normetanephrine:oxygen oxidoreductase (deaminating) (copper-containing), EC 1.4.3.4, 1.4.3.9
   H2O + O2 + L-Normetanephrine -> H2O2 + NH3 + 3-Methoxy-4-hydroxyphenylglycolaldehyde  (cytosol)
   Genes: QQR32890_1 or QQR33577_1

23. L-Metanephrine:oxygen oxidoreductase (deaminating) (flavin-containing), EC 1.4.3.4, 1.4.3.9
   H2O + O2 + L-Metanephrine -> H2O2 + Methanamine + 3-Methoxy-4-hydroxyphenylglycolaldehyde  (cytosol)
   Genes: QQR32890_1 or QQR33577_1

24. 3-Hydroxykynurenamine:oxygen oxidoreductase(deaminating)(flavin-containing), EC 1.4.3.4, 1.4.3.9
   O2 + 3-Hydroxykynurenamine -> H2O2 + NH3 + Quinoline-4,8-diol  (cytosol)
   Genes: QQR32890_1 or QQR33577_1

25. 5-Hydroxykynurenamine:oxygen oxidoreductase(deaminating)(flavin-containing), EC 1.4.3.4, 1.4.3.9
   O2 + 5-Hydroxykynurenamine -> H2O2 + NH3 + Quinoline-4,6-diol  (cytosol)
   Genes: QQR32890_1 or QQR33577_1

26. didemethylcitalopram:oxygen oxidoreductase(deaminating)(flavin-containing), EC 1.4.3.4, 1.4.3.9
   H2O + O2 + Didemethylcitalopram -> H2O2 + NH3 + Citalopram aldehyde  (cytosol)
   Genes: QQR32890_1 or QQR33577_1

27. Citalopram:oxygen oxidoreductase(deaminating)(flavin-containing), EC 1.4.3.4, 1.4.3.9
   H2O + O2 + Citalopram -> H2O2 + Citalopram aldehyde + (CH3)2NH  (cytosol)
   Genes: QQR32890_1 or QQR33577_1

28. Demethylcitalopram:oxygen oxidoreductase(deaminating)(flavin-containing), EC 1.4.3.4, 1.4.3.9
   H2O + O2 + Demethylcitalopram -> H2O2 + Methanamine + Citalopram aldehyde  (cytosol)
   Genes: QQR32890_1 or QQR33577_1

Genes: QQR33664_1, QQR33868_1, QQR32896_1, QQR32890_1, QQR33577_1

Subsystem: L-phenylalanine degradation IV (mammalian, via side chain)